KBase model GCF_000218545.1: genome-scale metabolic model of Cellulomonas gilvus ATCC 13127

The model has 1108 reactions, 1013 metabolites and 665 genes. Metabolites by compartment: cytosol 932, extracellular space 81.
The model file names no subsystems; reactions are grouped by the subsystem or pathway that their identifiers have in BiGG, VMH, KEGG or MetaCyc, so a group may be only a fragment of its pathway.

Subsystems (reactions, genes):
- Reactions with no subsystem: 210, 190
- Exchange and demand reactions: 83, 0
- Glycerophospholipid metabolism: 76, 12
- Purine metabolism: 51, 40
- Transport: 50, 34
- Pyrimidine metabolism: 46, 35
- Fatty acid biosynthesis: 29, 12
- Transport, Inner Membrane: 29, 36
- Porphyrin and chlorophyll metabolism: 21, 11
- Glycolysis / Gluconeogenesis: 19, 26
- Phenylalanine, tyrosine and tryptophan biosynthesis: 19, 15
- Fatty acid elongation: 18, 3
- Arginine and proline metabolism: 18, 13
- Glycine, serine and threonine metabolism: 18, 22
- Cysteine and methionine metabolism: 17, 12
- Lipopolysaccharide biosynthesis: 16, 0
- Ubiquinone and other terpenoid-quinone biosynthesis: 15, 12
- Alanine, aspartate and glutamate metabolism: 14, 20
- Nicotinate and nicotinamide metabolism: 14, 12
- Amino sugar and nucleotide sugar metabolism: 14, 14
- Folate biosynthesis: 13, 9
- Terpenoid backbone biosynthesis: 13, 8
- Pentose phosphate pathway: 13, 14
- Starch and sucrose metabolism: 11, 18
- Pantothenate and CoA biosynthesis: 11, 10
- Histidine metabolism: 11, 12
- Oxidative Phosphorylation: 10, 20
- Valine, leucine and isoleucine degradation: 10, 5
- Galactose metabolism: 10, 10
- Lipopolysaccharide Biosynthesis / Recycling: 10, 0
- Inorganic Ion Transport and Metabolism: 9, 19
- Riboflavin metabolism: 9, 5
- Lysine biosynthesis: 9, 5
- Pyruvate metabolism: 8, 9
- Citrate cycle (TCA cycle): 8, 7
- Pentose and glucuronate interconversions: 8, 7
- Valine, leucine and isoleucine biosynthesis: 8, 7
- One carbon pool by folate: 7, 6
- Propanoate metabolism: 7, 5
- Alternate Carbon Metabolism: 6, 7
- Fatty Acid Degradation: 6, 4
- Peptidoglycan biosynthesis: 6, 4
- Streptomycin biosynthesis: 6, 2
- Glyoxylate and dicarboxylate metabolism: 5, 5
- Vitamin B6 metabolism: 4, 5
- Cofactor and Prosthetic Group Biosynthesis: 4, 5
- Fructose and mannose metabolism: 4, 4
- beta-Alanine metabolism: 4, 4
- Thiamine metabolism: 4, 2
- Glutathione metabolism: 3, 8
- Carotenoid biosynthesis: 3, 1
- Nitrogen metabolism: 3, 5
- Inositol phosphate metabolism: 3, 2
- Phenylalanine metabolism: 3, 4
- Carbon fixation in photosynthetic organisms: 3, 3
- Citric Acid Cycle: 3, 5
- D-Glutamine and D-glutamate metabolism: 3, 3
- Glycerolipid metabolism: 3, 4
- Cysteine Metabolism: 2, 5
- Methane metabolism: 2, 3
- Ascorbate and aldarate metabolism: 2, 1
- Taurine and hypotaurine metabolism: 2, 2
- Transport, Vacuolar: 2, 1
- Sulfur metabolism: 2, 1
- Transport, Outer Membrane Porin: 2, 4
- superpathway of chorismate metabolism: 2, 1
- Lysine degradation: 2, 1
- adenosylcobalamin biosynthesis II (aerobic): 2, 2
- D-Alanine metabolism: 2, 1
- aerobic respiration I (cytochrome c): 2, 5
- long-chain fatty acid activation: 2, 3
- Valine, leucine, and isoleucine metabolism: 2, 1
- Transport, extracellular: 2, 1
- Lipid A-core biosynthesis (E. coli K-12): 2, 0
- S-adenosyl-L-methionine cycle I: 1, 1
- (aminomethyl)phosphonate degradation: 1, 1
- Methionine Metabolism: 1, 1
- Purine and Pyrimidine Biosynthesis: 1, 1
- glycerol degradation I: 1, 2
- Butirosin and neomycin biosynthesis: 1, 1
- Teichoic acid biosynthesis: 1, 2
- Peptidoglycan Metabolism: 1, 2
- 1,3-propanediol biosynthesis (engineered): 1, 1
- Lipoic acid metabolism: 1, 1
- superoxide radicals degradation: 1, 1
- TCA cycle VII (acetate-producers): 1, 1
- Oxidoreduction of electron transfer metabolites: 1, 14
- Lipids: 1, 1
- glycerol degradation V: 1, 2
- heterolactic fermentation: 1, 2
- ATP biosynthesis: 1, 5
- Butanoate metabolism: 1, 3
- ophiobolin F biosynthesis: 1, 2
- enterobacterial common antigen biosynthesis: 1, 1
- Quinone Biosynthesis: 1, 2
- pyruvate fermentation to hexanol (engineered): 1, 1
- pyruvate to cytochrome bo oxidase electron transfer: 1, 1
- Methionine and cysteine metabolism: 1, 1
- Carbon fixation pathways in prokaryotes: 1, 4
- Channel-type facilitator: 1, 3
- trehalose biosynthesis I: 1, 1
- Nucleotide Metabolism: 1, 1
- Aminobenzoate degradation: 1, 2
- superpathway of histidine, purine, and pyrimidine biosynthesis: 1, 1
- Respiration: 1, 1
- sedoheptulose bisphosphate bypass: 1, 2
- pentose phosphate pathway (oxidative branch) I: 1, 1
- Fatty acid activation: 1, 3
- L-leucine degradation I: 1, 0
- L-lysine biosynthesis I: 1, 0
- D-arabinose degradation II: 1, 0
- Fatty acid synthesis: 1, 0

Biomass reaction GramNegativeBiomass auto biomass: 35.5403 H2O + 40.1102 ATP + 0.00309647 NAD + 0.00309647 NADP + 0.00309647 CoA + 0.00309647 FAD + 0.00309647 Pyridoxal phosphate + 0.00309647 S-Adenosyl-L-methionine + 0.219088 L-Glutamate + 0.00309647 Heme + 0.00309647 Mn2+ + 0.50987 Glycine + 0.00309647 Zn2+ + 0.427934 L-Alanine + 0.135407 GTP + 0.285438 L-Lysine + 0.200831 L-Aspartate + 0.00309647 GSH + 0.00309647 Sulfate + 0.246697 L-Arginine + 0.0841036 CTP + 0.219088 L-Glutamine + 0.179456 L-Serine + 0.00309647 TPP + 0.00309647 Cu2+ + 0.127801 L-Methionine + 0.0908319 UTP + 0.00309647 Ca2+ + 0.0472019 L-Tryptophan + 0.154519 L-Phenylalanine + 0.120677 L-Tyrosine + 0.0761465 L-Cysteine + 0.00309647 Tetrahydrofolate + 0.00309647 Cl- + 0.375389 L-Leucine + 0.00839277 dATP + 0.00309647 Putrescine + 0.0792636 L-Histidine + 0.184355 L-Proline + 0.200831 L-Asparagine + 0.00309647 Co2+ + 0.352233 L-Valine + 0.211073 L-Threonine + 0.00309647 Calomide + 0.00309647 10-Formyltetrahydrofolate + 0.00309647 K+ + 0.00309647 Riboflavin + 0.0236407 dGTP + 0.00309647 Mg + 0.00309647 Spermidine + 0.241799 L-Isoleucine + 0.00309647 5-Methyltetrahydrofolate + 0.0236407 dCTP + 0.00839277 TTP + 0.00309647 Siroheme + 0.0250106 Bactoprenyl diphosphate + 0.00309647 Fe2+ + 0.00309647 fe3 + 0.00309647 ACP + 0.00309647 2-Demethylmenaquinone 8 + 0.0250106 core oligosaccharide lipid A + 0.00309647 Menaquinone 8 + 0.010648 phosphatidylethanolamine dioctadecanoyl + 0.010648 Phosphatidylglycerol dioctadecanoyl + 0.00309647 Ubiquinone-8 + 0.0250106 Peptidoglycan polymer (n subunits) + 0.010648 Diisoheptadecanoylphosphatidylethanolamine + 0.010648 Dianteisoheptadecanoylphosphatidylethanolamine + 0.010648 Diisoheptadecanoylphosphatidylglycerol + 0.010648 Dianteisoheptadecanoylphosphatidylglycerol + 0.010648 Stearoylcardiolipin (B. subtilis) + 0.010648 Isoheptadecanoylcardiolipin (B. subtilis) + 0.010648 Anteisoheptadecanoylcardiolipin (B. subtilis) + Protein biosynthesis + DNA replication + RNA transcription => 40 ADP + 39.9969 Phosphate + 0.484585 PPi + 40 H+ + 0.00309647 Dimethylbenzimidazole + 0.00309647 Cobinamide + Biomass + 0.00309647 apo-ACP + 0.0250106 Peptidoglycan polymer (n-1 subunits)